One subsystem of SRR22360817_bin.20 (ParkinsonLab/Chicken_microbiome), a genome-scale metabolic model of an organism or community that the file does not name: 34 reactions and 2 genes.

1. Butanoate:CoA ligase (AMP-forming), EC 6.2.1.2, 6.2.1.3
   ATP + CoA + Butyrate → PPi + H+ + AMP + Butyryl-CoA  (cytosol)
   Genes: k141_143356_73886_72216

2. Palmitate:CoA ligase (AMP-forming), EC 6.2.1.2, 6.2.1.3
   ATP + CoA + Palmitate → PPi + H+ + AMP + Palmitoyl-CoA  (cytosol)
   Genes: k141_143356_73886_72216

3. FACOAL140(ISO), EC 6.2.1.2, 6.2.1.3
   ATP + CoA + fa1 → PPi + AMP + fa1coa  (cytosol)
   Genes: k141_143356_73886_72216

4. FACOAL150(anteiso), EC 6.2.1.2, 6.2.1.3
   ATP + CoA + fa4 → PPi + AMP + fa4coa  (cytosol)
   Genes: k141_143356_73886_72216

5. FACOAL150(ISO), EC 6.2.1.2, 6.2.1.3
   ATP + CoA + fa3 → PPi + AMP + fa3coa  (cytosol)
   Genes: k141_143356_73886_72216

6. FACOAL160(ISO), EC 6.2.1.2, 6.2.1.3
   ATP + CoA + fa6 → PPi + AMP + fa6coa  (cytosol)
   Genes: k141_143356_73886_72216

7. FACOAL170(anteiso), EC 6.2.1.2, 6.2.1.3
   ATP + CoA + fa12 → PPi + AMP + fa12coa  (cytosol)
   Genes: k141_143356_73886_72216

8. FACOAL170(ISO), EC 6.2.1.2, 6.2.1.3
   ATP + CoA + fa11 → PPi + AMP + fa11coa  (cytosol)
   Genes: k141_143356_73886_72216

9. acyl-coenzyme A ligase, EC 6.2.1.2, 6.2.1.3
   ATP + CoA + Myristic acid → PPi + H+ + AMP + Myristoyl-CoA  (cytosol)
   Genes: k141_143356_73886_72216

10. Dodecanoyl-[acyl-carrier-protein] hydrolase, EC 3.1.2.21
   H2O + Dodecanoyl-ACP → H+ + ddca + ACP  (cytosol)
   Genes: k141_86230_16396_18414

11. acyl-coenzyme A ligase, EC 6.2.1.2, 6.2.1.3
   ATP + CoA + ddca → PPi + H+ + AMP + Lauroyl-CoA  (cytosol)
   Genes: k141_143356_73886_72216

12. fatty-acid-CoA ligase (decanoate transport via vectoral Co-A coupling), EC 6.2.1.2, 6.2.1.3
   ATP [cytosol] + CoA [cytosol] + H+ [extracellular space] + Decanoate [extracellular space] → PPi [cytosol] + 2 H+ [cytosol] + AMP [cytosol] + Decanoyl-CoA [cytosol]
   Genes: k141_143356_73886_72216

13. fatty-acid-CoA ligase (dodecanoate transport via vectoral Co-A coupling), EC 6.2.1.2, 6.2.1.3
   ATP [cytosol] + CoA [cytosol] + H+ [extracellular space] + ddca [extracellular space] → PPi [cytosol] + 2 H+ [cytosol] + AMP [cytosol] + Lauroyl-CoA [cytosol]
   Genes: k141_143356_73886_72216

14. fatty-acid-CoA ligase (tetradecanoate transport via vectoral Co-A coupling), EC 6.2.1.2, 6.2.1.3
   ATP [cytosol] + CoA [cytosol] + H+ [extracellular space] + Myristic acid [extracellular space] → PPi [cytosol] + 2 H+ [cytosol] + AMP [cytosol] + Myristoyl-CoA [cytosol]
   Genes: k141_143356_73886_72216

15. fatty-acid-CoA ligase (tetradecenoate transport via vectoral Co-A coupling), EC 6.2.1.2, 6.2.1.3
   ATP [cytosol] + CoA [cytosol] + H+ [extracellular space] + tetradecenoate [extracellular space] → PPi [cytosol] + H+ [cytosol] + AMP [cytosol] + Tetradecenoyl-CoA [cytosol]
   Genes: k141_143356_73886_72216

16. fatty-acid-CoA ligase (hexadecanoate transport via vectoral Co-A coupling), EC 6.2.1.2, 6.2.1.3
   ATP [cytosol] + CoA [cytosol] + H+ [extracellular space] + Palmitate [extracellular space] → PPi [cytosol] + 2 H+ [cytosol] + AMP [cytosol] + Palmitoyl-CoA [cytosol]
   Genes: k141_143356_73886_72216

17. fatty-acid-CoA ligase (hexadecenoate transport via vectoral Co-A coupling), EC 6.2.1.2, 6.2.1.3
   ATP [cytosol] + CoA [cytosol] + H+ [extracellular space] + hexadecenoate [extracellular space] → PPi [cytosol] + H+ [cytosol] + AMP [cytosol] + Hexadecenoyl-CoA [cytosol]
   Genes: k141_143356_73886_72216

18. fatty-acid-CoA ligase (octadecanoate transport via vectoral Co-A coupling), EC 6.2.1.2, 6.2.1.3
   ATP [cytosol] + CoA [cytosol] + H+ [extracellular space] + ocdca [extracellular space] → PPi [cytosol] + 2 H+ [cytosol] + AMP [cytosol] + strcoa [cytosol]
   Genes: k141_143356_73886_72216

19. fatty-acid-CoA ligase (octadecenoate transport via vectoral Co-A coupling), EC 6.2.1.2, 6.2.1.3
   ATP [cytosol] + CoA [cytosol] + H+ [extracellular space] + octadecenoate [extracellular space] → PPi [cytosol] + H+ [cytosol] + AMP [cytosol] + Octadecenoyl-CoA [cytosol]
   Genes: k141_143356_73886_72216

20. fatty-acid-CoA ligase (hexanoate transport via vectoral Co-A coupling), EC 6.2.1.2, 6.2.1.3
   ATP [cytosol] + CoA [cytosol] + H+ [extracellular space] + Hexanoate [extracellular space] → PPi [cytosol] + 2 H+ [cytosol] + AMP [cytosol] + Hexanoyl-CoA [cytosol]
   Genes: k141_143356_73886_72216

21. fatty-acid-CoA ligase (octanoate transport via vectoral Co-A coupling), EC 6.2.1.2, 6.2.1.3
   ATP [cytosol] + CoA [cytosol] + H+ [extracellular space] + octanoate [extracellular space] → PPi [cytosol] + 2 H+ [cytosol] + AMP [cytosol] + Octanoyl-CoA [cytosol]
   Genes: k141_143356_73886_72216

22. octanoyl-CoA ligase, EC 6.2.1.2, 6.2.1.3
   ATP + CoA + octanoate → PPi + H+ + AMP + Octanoyl-CoA  (cytosol)
   Genes: k141_143356_73886_72216

23. fatty-acid--CoA ligase (octadecynoate), EC 6.2.1.2, 6.2.1.3
   ATP + CoA + octadecynoate → PPi + AMP + Octadecynoyl-CoA  (cytosol)
   Genes: k141_143356_73886_72216

24. acyl-coenzyme A ligase, EC 6.2.1.2, 6.2.1.3
   ATP + CoA + ocdca → PPi + H+ + AMP + strcoa  (cytosol)
   Genes: k141_143356_73886_72216

25. fatty-acid--CoA ligase (decanoate), peroxisomal, EC 6.2.1.2, 6.2.1.3
   ATP + CoA + Decanoate → PPi + H+ + AMP + Decanoyl-CoA  (cytosol)
   Genes: k141_143356_73886_72216

26. fatty-acid--CoA ligase (Iso-C16:1), EC 6.2.1.2, 6.2.1.3
   ATP + CoA + Fatty acid (Iso-C16:1) ⇌ PPi + H+ + AMP + Iso-C16:1 CoA  (cytosol)
   Genes: k141_143356_73886_72216

27. fatty-acid--CoA ligase (anteiso-C17:1), EC 6.2.1.2, 6.2.1.3
   ATP + CoA + Fatty acid (Anteiso-C17:1) ⇌ PPi + H+ + AMP + Anteiso-C17:1 CoA  (cytosol)
   Genes: k141_143356_73886_72216

28. fatty-acid--CoA ligase (Iso-C17:1), EC 6.2.1.2, 6.2.1.3
   ATP + CoA + Fatty acid (Iso-C17:1) ⇌ PPi + H+ + AMP + Iso-C17:1 CoA  (cytosol)
   Genes: k141_143356_73886_72216

29. fatty-acid--CoA ligase (Iso-C14:0), EC 6.2.1.2, 6.2.1.3
   ATP + CoA + fa1 → PPi + AMP + Iso-C14:0 CoA  (cytosol)
   Genes: k141_143356_73886_72216

30. fatty-acid--CoA ligase (anteiso-C15:0), EC 6.2.1.2, 6.2.1.3
   ATP + CoA + fa4 → PPi + AMP + Anteiso-C15:0 CoA  (cytosol)
   Genes: k141_143356_73886_72216

31. fatty-acid--CoA ligase (Iso-C15:0), EC 6.2.1.2, 6.2.1.3
   ATP + CoA + fa3 → PPi + AMP + Iso-C15:0 CoA  (cytosol)
   Genes: k141_143356_73886_72216

32. fatty-acid--CoA ligase (Iso-C16:0), EC 6.2.1.2, 6.2.1.3
   ATP + CoA + fa6 → PPi + AMP + Iso-C16:0 CoA  (cytosol)
   Genes: k141_143356_73886_72216

33. fatty-acid--CoA ligase (Iso-C17:0), EC 6.2.1.2, 6.2.1.3
   ATP + CoA + fa11 → PPi + AMP + Iso-C17:0 CoA  (cytosol)
   Genes: k141_143356_73886_72216

34. acyl coa transferase (c18:1(c9)), EC 6.2.1.2, 6.2.1.3
   ATP + CoA + Oleate → PPi + H+ + AMP + cis-octadec-9-enoyl-coa  (cytosol)
   Genes: k141_143356_73886_72216

Subsystem: PWY-8279